Pathway: Alanine, aspartate and glutamate metabolism - Listeria monocytogenes 10403S (serotype 1/2a)
KEGG pathway lmt00250
Organism: Listeria monocytogenes 10403S (serotype 1/2a) (Prokaryotes > Bacteria > Bacilli > Listeria)
The steps and any description are KEGG's general ones. This genome's genes are matched to them by orthology.
Class: Metabolism > Amino acid metabolism

GABA (gamma-Aminobutyrate) shunt (module M00027, partly present):
(1) L-Glutamate => 4-Aminobutanoate. L-Glutamate <=> 4-Aminobutanoate + CO2 (R00261, EC 4.1.1.15). Catalysed by glutamate decarboxylase: LMRG_00139, LMRG_01814, LMRG_01479.
(2) 4-Aminobutanoate <=> Succinate semialdehyde. Reaction R01648 or R10178. No gene is listed for this step.
(3) Succinate semialdehyde => Succinate. Succinate semialdehyde + NAD+ + H2O <=> Succinate + NADH + H+ (R00713, EC 1.2.1.16). Catalysed by succinate-semialdehyde dehydrogenase / glutarate-semialdehyde dehydrogenase: LMRG_02013. Alternatively: Succinate semialdehyde + NADP+ + H2O <=> Succinate + NADPH + H+ (R00714, EC 1.2.1.16, 1.2.1.79). Catalysed by succinate-semialdehyde dehydrogenase / glutarate-semialdehyde dehydrogenase: LMRG_02013.

Further reactions:
- L-Glutamate <=> Ammonia + 2-Oxoglutarate. L-Glutamate + NADP+ + H2O <=> 2-Oxoglutarate + Ammonia + NADPH + H+ (R00248, EC 1.4.1.13, 1.4.1.4). Catalysed by glutamate dehydrogenase (NADP+): LMRG_00242; glutamate synthase (NADPH) large chain: LMRG_02537; glutamate synthase (NADPH) small chain: LMRG_02538.
- L-Glutamine + 2-Oxoglutarate => L-Glutamate. 2 L-Glutamate + NADP+ <=> L-Glutamine + 2-Oxoglutarate + NADPH + H+ (R00114, EC 1.4.1.13). Catalysed by glutamate synthase (NADPH) large chain: LMRG_02537; glutamate synthase (NADPH) small chain: LMRG_02538.
- L-Glutamate => L-Glutamine. ATP + L-Glutamate + Ammonia <=> ADP + Orthophosphate + L-Glutamine (R00253, EC 6.3.1.2). Catalysed by glutamine synthetase: LMRG_00749.
- L-Glutamine => Ammonia + L-Glutamate. L-Glutamine + H2O <=> L-Glutamate + Ammonia (R00256, EC 3.5.1.2, 6.3.5.5). Catalysed by carbamoyl-phosphate synthase large subunit: LMRG_00982; carbamoyl-phosphate synthase small subunit: LMRG_00983; phosphoribosylformylglycinamidine synthase subunit PurQ / glutaminase: LMRG_02501.
- L-Glutamine => Carbamoyl phosphate. 2 ATP + L-Glutamine + HCO3- + H2O <=> 2 ADP + Orthophosphate + L-Glutamate + Carbamoyl phosphate (R00575, EC 6.3.5.5). Catalysed by carbamoyl-phosphate synthase large subunit: LMRG_00982; carbamoyl-phosphate synthase small subunit: LMRG_00983.
- 2-Oxoglutaramate => 2-Oxoglutarate. 2-Oxoglutaramate + H2O <=> 2-Oxoglutarate + Ammonia (R00269, EC 3.5.1.3). Catalysed by omega-amidase: LMRG_02589.
- L-Glutamine => D-Glucosamine 6-phosphate. L-Glutamine + D-Fructose 6-phosphate <=> L-Glutamate + D-Glucosamine 6-phosphate (R00768, EC 2.6.1.16). Catalysed by glutamine---fructose-6-phosphate transaminase (isomerizing): LMRG_00415.
- L-Glutamine => 5-Phosphoribosylamine. 5-Phosphoribosylamine + Diphosphate + L-Glutamate <=> L-Glutamine + 5-Phospho-alpha-D-ribose 1-diphosphate + H2O (R01072, EC 2.4.2.14). Catalysed by amidophosphoribosyltransferase: LMRG_02503.
- Pyruvate => L-Alanine. L-Alanine + NAD+ + H2O <=> Pyruvate + Ammonia + NADH + H+ (R00396, EC 1.4.1.1). Catalysed by alanine dehydrogenase: LMRG_01388.
- 2-Oxosuccinamate => Oxaloacetate. 2-Oxosuccinamate + H2O <=> Oxaloacetate + Ammonia (R00348, EC 3.5.1.3). Catalysed by omega-amidase: LMRG_02589.
- L-Aspartate <=> Oxaloacetate. L-Aspartate + 2-Oxoglutarate <=> Oxaloacetate + L-Glutamate (R00355, EC 2.6.1.1). Catalysed by aspartate aminotransferase: LMRG_01044.
- L-Aspartate => Oxaloacetate. L-Aspartate + H2O + Oxygen <=> Oxaloacetate + Ammonia + Hydrogen peroxide (R00357, EC 1.4.3.16). Catalysed by L-aspartate oxidase: LMRG_01172.
- L-Asparagine => L-Aspartate. L-Asparagine + H2O <=> L-Aspartate + Ammonia (R00485, EC 3.5.1.1). Catalysed by L-asparaginase: LMRG_01087.
- L-Aspartate <=> L-Asparagine. ATP + L-Aspartate + L-Glutamine + H2O <=> AMP + Diphosphate + L-Asparagine + L-Glutamate (R00578, EC 6.3.5.4). Catalysed by asparagine synthase (glutamine-hydrolysing): LMRG_01304.
- L-Aspartate => N6-(1,2-Dicarboxyethyl)-AMP. GTP + IMP + L-Aspartate <=> GDP + Orthophosphate + N6-(1,2-Dicarboxyethyl)-AMP (R01135, EC 6.3.4.4). Catalysed by adenylosuccinate synthase: LMRG_02485.
- N6-(1,2-Dicarboxyethyl)-AMP => Fumarate. N6-(1,2-Dicarboxyethyl)-AMP <=> Fumarate + AMP (R01083, EC 4.3.2.2). Catalysed by adenylosuccinate lyase: LMRG_02498.
- L-Aspartate => N-Carbamoyl-L-aspartate. Carbamoyl phosphate + L-Aspartate <=> Orthophosphate + N-Carbamoyl-L-aspartate (R01397, EC 2.1.3.2). Catalysed by aspartate carbamoyltransferase catalytic subunit: LMRG_00985.
- L-Aspartate => N-(L-Arginino)succinate. ATP + L-Citrulline + L-Aspartate <=> AMP + Diphosphate + N-(L-Arginino)succinate (R01954, EC 6.3.4.5). Catalysed by argininosuccinate synthase: LMRG_01241.
- N-(L-Arginino)succinate => Fumarate. N-(L-Arginino)succinate <=> Fumarate + L-Arginine (R01086, EC 4.3.2.1). Catalysed by argininosuccinate lyase: LMRG_01242.

Compounds on the reference map, across all species:
Ammonia; Pyruvate; L-Glutamate; 2-Oxoglutarate; Oxaloacetate; L-Alanine; Succinate; L-Aspartate; L-Glutamine; Fumarate; L-Asparagine; Citrate; Carbamoyl phosphate; Succinate semialdehyde; 4-Aminobutanoate; D-Glucosamine 6-phosphate; D-Aspartate; N-Carbamoyl-L-aspartate; 2-Oxoglutaramate; N-Acetyl-L-aspartate; 2-Oxosuccinamate; 5-Phosphoribosylamine; N-(L-Arginino)succinate; N6-(1,2-Dicarboxyethyl)-AMP; (S)-1-Pyrroline-5-carboxylate; N-Acetylaspartylglutamate; beta-Citryl-L-glutamate; N-Acetylaspartylglutamylglutamate

Related pathways:
- Glycolysis / Gluconeogenesis; Citrate cycle (TCA cycle); Arginine biosynthesis; Purine metabolism; Pyrimidine metabolism; Glycine, serine and threonine metabolism; Monobactam biosynthesis; Lysine biosynthesis; Arginine and proline metabolism; Histidine metabolism; beta-Alanine metabolism; Cyanoamino acid metabolism; D-Amino acid metabolism; Glutathione metabolism; Amino sugar and nucleotide sugar metabolism; Pyruvate metabolism; Glyoxylate and dicarboxylate metabolism; Butanoate metabolism; C5-Branched dibasic acid metabolism; Nicotinate and nicotinamide metabolism; Pantothenate and CoA biosynthesis; Porphyrin metabolism; Nitrogen metabolism
